Cardiolipin Biosynthesis CL(20:3(11Z,14Z,17Z)/20:5(5Z,8Z,11Z,14Z,17Z)/20:2(11Z,14Z)/18:4(6Z,9Z,12Z,15Z)) (SMP0251795)

Organism: Homo sapiens
Category: Metabolite Pathway / Metabolic

Description:
Cardiolipin (CL) is an important component of the inner mitochondrial membrane where it constitutes about 20% of the total lipid composition. It is essential for the optimal function of numerous enzymes that are involved in mitochondrial energy metabolism (Wikipedia). Cardiolipin biosynthesis occurs mainly in the mitochondria, but there also exists an alternative synthesis route for CDP-diacylglycerol that takes place in the endoplasmic reticulum. This second route may supplement this pathway. All membrane-localized enzymes are coloured dark green in the image. First, dihydroxyacetone phosphate (or glycerone phosphate) from glycolysis is used by the cytosolic enzyme glycerol-3-phosphate dehydrogenase [NAD(+)] to synthesize sn-glycerol 3-phosphate. Second, the mitochondrial outer membrane enzyme glycerol-3-phosphate acyltransferase esterifies an acyl-group to the sn-1 position of sn-glycerol 3-phosphate to form 1-acyl-sn-glycerol 3-phosphate (lysophosphatidic acid or LPA). Third, the enzyme 1-acyl-sn-glycerol-3-phosphate acyltransferase converts LPA into phosphatidic acid (PA or 1,2-diacyl-sn-glycerol 3-phosphate) by esterifying an acyl-group to the sn-2 position of the glycerol backbone. PA is then transferred to the inner mitochondrial membrane to continue cardiolipin synthesis. Fourth, magnesium-dependent phosphatidate cytidylyltransferase catalyzes the conversion of PA into CDP-diacylglycerol. Fifth, CDP-diacylglycerol--glycerol-3-phosphate 3-phosphatidyltransferase synthesizes phosphatidylglycerophosphate (PGP). Sixth, phosphatidylglycerophosphatase and protein-tyrosine phosphatase dephosphorylates PGP to form phosphatidylglycerol (PG). Last, cardiolipin synthase catalyzes the synthesis of cardiolipin by transferring a phosphatidyl group from a second CDP-diacylglycerol to PG. It requires a divalent metal cation cofactor.

Proteins:
Glycerol-3-phosphate dehydrogenase [NAD(+)], cytoplasmic (GPD1, P21695); 1-Acyl-sn-glycerol-3-phosphate acyltransferase epsilon (AGPAT5, Q9NUQ2); Phosphatidate cytidylyltransferase 2 (CDS2, O95674); CDP-diacylglycerol--glycerol-3-phosphate 3-phosphatidyltransferase, mitochondrial (PGS1, Q32NB8); Phosphatidylglycerophosphatase and protein-tyrosine phosphatase 1 (PTPMT1, Q8WUK0); Cardiolipin synthase (CRLS1, Q9UJA2); Glycerol-3-phosphate acyltransferase

Genes in the diagram:
GPAM

Metabolites:
Coenzyme A; Cytidine monophosphate; Cytidine triphosphate; Dihydroxyacetone phosphate; Eicosapentaenoyl-CoA; Eicosatrienoyl-CoA; Glycerol 3-phosphate; Hydrogen Ion; NAD; NADH; PG(16:0/16:0); Phosphate; Pyrophosphate; Water

Reactions among these elements:
1. Dihydroxyacetone phosphate + NADH => Glycerol 3-phosphate + NAD; catalysed by Glycerol-3-phosphate dehydrogenase [NAD(+)], cytoplasmic (GPD1)

References:
PMID 16678169, PMID 21173190, PMID 22409430, PMID 16460752, PMID 24549054, PMID 7772607, PMID 14702039, PMID 17974005